A KEGG organism pathway
Organism: Physeter macrocephalus (sperm whale) (Eukaryotes > Animals > Mammals > Artiodactyla) (part 15 of 15)
Derived from the reference map by orthology, which does not show that the pathway is active here.

Other genes on the map
102986675: cytochrome c [K08738]
112063874: cytochrome c [K08738]
CYCS (112066660): cytochrome c [K08738]
B4GALNT3 (129391883): beta-1,4-N-acetylgalactosaminyltransferase 3 [K09656; EC 2.4.1.244]
B4GALNT4 (102994651): N-acetyl-beta-glucosaminyl-glycoprotein 4-beta-N-acetylgalactosaminyltransferase 1 [K09657; EC 2.4.1.244]
CHST8 (102981466): carbohydrate 4-sulfotransferase 8 [K09672; EC 2.8.2.-]
CHST9 (102982486): carbohydrate 4-sulfotransferase 9 [K09673; EC 2.8.2.-]
CHST10 (102990717): carbohydrate sulfotransferase 10 isoform X2 [K09674; EC 2.8.2.-]
B3GAT2 (102984482): galactosylgalactosylxylosylprotein 3-beta-glucuronosyltransferase 2 isoform X2 [K10157; EC 2.4.1.135]
FADS1 (102988776): acyl-CoA (8-3)-desaturase isoform X1 [K10224; EC 1.14.19.44]
NDUFB11 (102994019): NADH dehydrogenase [ubiquinone] 1 beta subcomplex subunit 11, mitochondrial [K11351]
NDUFA12 (102986775): NADH dehydrogenase [ubiquinone] 1 alpha subcomplex subunit 12 [K11352]
NDUFA13 (102984887): NADH dehydrogenase [ubiquinone] 1 alpha subcomplex subunit 13 [K11353]
PDHX (102978577): dihydrolipoamide dehydrogenase-binding protein of pyruvate dehydrogenase complex [K13997]
PFKFB1 (102983202): 6-phosphofructo-2-kinase/fructose-2, 6-bisphosphatase 1 isoform X10 [K19028; EC 2.7.1.105, 3.1.3.46]
PFKFB2 (102975125): 6-phosphofructo-2-kinase/fructose-2, 6-bisphosphatase 2 isoform X1 [K19029; EC 2.7.1.105, 3.1.3.46]
102979520: 6-phosphofructo-2-kinase/fructose-2, 6-bisphosphatase 4 isoform X10 [K19030; EC 2.7.1.105, 3.1.3.46]

This pathway is Metabolic pathways - Physeter macrocephalus (sperm whale).
KEGG pathway pcad01100

Modules complete in this genome
Steroid hormone biosynthesis, cholesterol => pregnenolone => progesterone (M00107)
C21-Steroid hormone biosynthesis, progesterone => cortisol/cortisone (M00109)
C19/C18-Steroid hormone biosynthesis, pregnenolone => androstenedione => estrone (M00110)
Serine biosynthesis, glycerate-3P => serine (M00020)
GABA (gamma-Aminobutyrate) shunt (M00027)
Thyroid hormone biosynthesis, tyrosine => triiodothyronine/thyroxine (M00043)
C10-C20 isoprenoid biosynthesis, non-plant eukaryotes (M00367)
Urea cycle (M00029)
Methionine degradation (M00035)
Ubiquinone biosynthesis, eukaryotes, 4-hydroxybenzoate + polyprenyl-PP => ubiquinone (M00128)
Ascorbate biosynthesis, animals, glucose-1P => ascorbate (M00129)
Pyrimidine degradation, uracil => beta-alanine, thymine => 3-aminoisobutanoate (M00046)
Adenine ribonucleotide biosynthesis, IMP => ADP,ATP (M00049)
Guanine ribonucleotide biosynthesis, IMP => GDP,GTP (M00050)
Pyrimidine ribonucleotide biosynthesis, UMP => UDP/UTP,CDP/CTP (M00052)
Inositol phosphate metabolism, PI=> PIP2 => Ins(1,4,5)P3 => Ins(1,3,4,5)P4 (M00130)
Inositol phosphate metabolism, Ins(1,3,4,5)P4 => Ins(1,3,4)P3 => myo-inositol (M00131)
Inositol phosphate metabolism, Ins(1,3,4)P3 => phytate (M00132)
Polyamine biosynthesis, arginine => ornithine => putrescine (M00134)
Lysine degradation, lysine => saccharopine => acetoacetyl-CoA (M00032)
Deoxyribonucleotide biosynthesis, ADP/GDP/CDP/UDP => dATP/dGTP/dCTP/dUTP (M00053)
Methionine salvage pathway (M00034)
Leucine degradation, leucine => acetoacetate + acetyl-CoA (M00036)
beta-Oxidation, acyl-CoA synthesis (M00086)
GABA biosynthesis, eukaryotes, putrescine => GABA (M00135)
Lactosylceramide biosynthesis (M00066)
C1-unit interconversion, eukaryotes (M00141)
NADH:ubiquinone oxidoreductase, mitochondria (M00142)
N-glycan precursor biosynthesis (M00055)
O-glycan biosynthesis, mucin type core (M00056)
Glycosaminoglycan biosynthesis, linkage tetrasaccharide (M00057)
Glycosaminoglycan biosynthesis, chondroitin sulfate backbone (M00058)
Glycosaminoglycan biosynthesis, heparan sulfate backbone (M00059)
Cysteine biosynthesis, homocysteine + serine => cysteine (M00338)
Melatonin biosynthesis, animals, tryptophan => serotonin => melatonin (M00037)
Tryptophan metabolism, tryptophan => kynurenine => 2-aminomuconate (M00038)
Catecholamine biosynthesis, tyrosine => dopamine => noradrenaline => adrenaline (M00042)
Tyrosine degradation, tyrosine => homogentisate (M00044)
Histidine degradation, histidine => N-formiminoglutamate => glutamate (M00045)
Creatine pathway (M00047)
NADH dehydrogenase (ubiquinone) Fe-S protein/flavoprotein complex, mitochondria (M00143)
Succinate dehydrogenase (ubiquinone) (M00148)
Citrate cycle, first carbon oxidation, oxaloacetate => 2-oxoglutarate (M00010)
Citrate cycle, second carbon oxidation, 2-oxoglutarate => oxaloacetate (M00011)
Glycolysis, core module involving three-carbon compounds (M00002)
Gluconeogenesis, oxaloacetate => fructose-6P (M00003)
Pentose phosphate pathway (Pentose phosphate cycle) (M00004)
PRPP biosynthesis, ribose-5P => PRPP (M00005)
Pentose phosphate pathway, oxidative phase, glucose-6P => ribulose-5P (M00006)
Glycolysis (Embden-Meyerhof pathway), glucose => pyruvate (M00001)
Glutathione biosynthesis, glutamate => glutathione (M00118)
Fatty acid elongation in endoplasmic reticulum (M00415)
Pentose phosphate pathway, non-oxidative phase, fructose-6P => ribose-5P (M00007)
Citrate cycle (TCA cycle, Krebs cycle) (M00009)
Cholecalciferol biosynthesis (M00103)
Conjugated bile acid biosynthesis, cholate => taurocholate/glycocholate (M00106)
Glucuronate pathway (uronate pathway) (M00014)
Proline biosynthesis, glutamate => proline (M00015)
Coenzyme A biosynthesis, pantothenate => CoA (M00120)
C5 isoprenoid biosynthesis, mevalonate pathway (M00095)
Acylglycerol degradation (M00098)
Sphingosine biosynthesis (M00099)
Sphingosine degradation (M00100)
Propanoyl-CoA metabolism, propanoyl-CoA => succinyl-CoA (M00741)
Cytochrome bc1 complex respiratory unit (M00151)
Cytochrome bc1 complex (M00152)
UDP-Glc biosynthesis, Glc => UDP-Glc (M00549)
Betaine biosynthesis, choline => betaine (M00555)
Glycine cleavage system (M00621)
Galactose degradation, Leloir pathway, galactose => alpha-D-glucose-1P (M00632)
UDP-Gal biosynthesis, Gal => UDP-Gal (M00554)
Sulfoglycolipids biosynthesis, ceramide/1-alkyl-2-acylglycerol => sulfatide/seminolipid (M00067)
Glycosphingolipid biosynthesis, globo-series, LacCer => Gb4Cer (M00068)
Glycosphingolipid biosynthesis, ganglio series, LacCer => GT3 (M00069)
Glycosphingolipid biosynthesis, lacto-series, LacCer => Lc4Cer (M00070)
Glycosphingolipid biosynthesis, neolacto-series, LacCer => nLc4Cer (M00071)
N-glycosylation by oligosaccharyltransferase (M00072)
N-glycan precursor trimming (M00073)
N-glycan biosynthesis, complex type (M00075)
Dermatan sulfate degradation (M00076)
Chondroitin sulfate degradation (M00077)
V-type ATPase, eukaryotes (M00160)
Heparan sulfate degradation (M00078)
Keratan sulfate degradation (M00079)
Fatty acid biosynthesis, initiation (M00082)
Fatty acid biosynthesis, elongation (M00083)
Pyruvate oxidation, pyruvate => acetyl-CoA (M00307)
Fatty acid elongation in mitochondria (M00085)
beta-Oxidation (M00087)
Triacylglycerol biosynthesis (M00089)
Phosphatidylcholine (PC) biosynthesis, choline => PC (M00090)
Phosphatidylcholine (PC) biosynthesis, PE => PC (M00091)
Phosphatidylethanolamine (PE) biosynthesis, ethanolamine => PE (M00092)
Ceramide biosynthesis (M00094)
beta-Oxidation, peroxisome, VLCFA (M00861)
Fatty acid biosynthesis in mitochondria, animals (M00873)
Heme biosynthesis, animals and fungi, glycine => heme (M00868)
Tetrahydrobiopterin biosynthesis, GTP => BH4 (M00842)
Arginine biosynthesis, ornithine => arginine (M00844)
Glycogen degradation, glycogen => glucose-6P (M00855)
Glycogen biosynthesis, glucose-1P => glycogen/starch (M00854)
Lipoic acid biosynthesis, eukaryotes, octanoyl-ACP => dihydrolipoyl-H (M00882)
Molybdenum cofactor biosynthesis, GTP => molybdenum cofactor (M00880)
UDP-GlcNAc biosynthesis, eukaryotes, Fru-6P => UDP-GlcNAc (M00892)
O-glycan biosynthesis, mannose type (core M3) (M00872)
beta-Oxidation, peroxisome, tri/dihydroxycholestanoyl-CoA => choloyl/chenodeoxycholoyl-CoA (M00862)
Pyrimidine deoxyribonucleotide biosynthesis, UDP => dTTP (M00938)
Proline degradation, proline => glutamate (M00970)
Proline metabolism (M00972)
Guanine ribonucleotide degradation, GMP => Urate (M00959)
CMP-Neu5Ac/Neu5Gc biosynthesis, animals, UDP-GlcNAc => CMP-Neu5Ac => CMP-Neu5Gc (M00955)
Betaine metabolism, animals, betaine => glycine (M00974)
Adenine ribonucleotide degradation, AMP => Urate (M00958)
NAD biosynthesis, tryptophan => quinolinate => NAD (M00912)
GDP-L-Fuc biosynthesis, GDP-Man => GDP-L-Fuc (M01016)
C19-Steroid hormone biosynthesis (androgen backdoor pathway), pregnenolone => androsterone => dihydrotestosterone (M00977)
GPI-anchor remodeling (M00983)
UDP-GlcNAc biosynthesis, GlcNAc => UDP-GlcNAc (M01003)
GDP-Man biosynthesis, Man => GDP-Man (M01015)
GDP-L-Fuc biosynthesis, L-Fuc => GDP-L-Fuc (M01001)
GDP-Man biosynthesis, Fru-6P => GDP-Man (M01000)
C19-Steroid hormone biosynthesis, pregnenolone => testosterone => dihydrotestosterone (M00976)

Related pathways
Glycolysis / Gluconeogenesis; Citrate cycle (TCA cycle); Pentose phosphate pathway; Pentose and glucuronate interconversions; Fructose and mannose metabolism; Galactose metabolism; Ascorbate and aldarate metabolism; Fatty acid biosynthesis; Fatty acid elongation; Fatty acid degradation; Steroid biosynthesis; Primary bile acid biosynthesis; Ubiquinone and other terpenoid-quinone biosynthesis; Steroid hormone biosynthesis; Oxidative phosphorylation; Arginine biosynthesis; Purine metabolism; Caffeine metabolism; Pyrimidine metabolism; Alanine, aspartate and glutamate metabolism; Glycine, serine and threonine metabolism; Cysteine and methionine metabolism; Valine, leucine and isoleucine degradation; Valine, leucine and isoleucine biosynthesis; Lysine degradation; Arginine and proline metabolism; Histidine metabolism; Tyrosine metabolism; Phenylalanine metabolism; Tryptophan metabolism; Phenylalanine, tyrosine and tryptophan biosynthesis; beta-Alanine metabolism; Taurine and hypotaurine metabolism; Phosphonate and phosphinate metabolism; Selenocompound metabolism; D-Amino acid metabolism; Glutathione metabolism; Starch and sucrose metabolism; N-Glycan biosynthesis; Other glycan degradation; Mucin type O-glycan biosynthesis; Various types of N-glycan biosynthesis; Other types of O-glycan biosynthesis; Mannose type O-glycan biosynthesis; Amino sugar and nucleotide sugar metabolism; Neomycin, kanamycin and gentamicin biosynthesis; Glycosaminoglycan degradation; Glycosaminoglycan biosynthesis - chondroitin sulfate / dermatan sulfate; Glycosaminoglycan biosynthesis - keratan sulfate; Glycosaminoglycan biosynthesis - heparan sulfate / heparin; Glycerolipid metabolism; Inositol phosphate metabolism; Glycosylphosphatidylinositol (GPI)-anchor biosynthesis; Glycerophospholipid metabolism; Ether lipid metabolism; Arachidonic acid metabolism; Linoleic acid metabolism; alpha-Linolenic acid metabolism; Sphingolipid metabolism; Glycosphingolipid biosynthesis - lacto and neolacto series; Glycosphingolipid biosynthesis - globo and isoglobo series; Glycosphingolipid biosynthesis - ganglio series; Pyruvate metabolism; Glyoxylate and dicarboxylate metabolism; Propanoate metabolism; Butanoate metabolism; One carbon pool by folate; Thiamine metabolism; Riboflavin metabolism; Vitamin B6 metabolism; Nicotinate and nicotinamide metabolism; Pantothenate and CoA biosynthesis; Biotin metabolism; Lipoic acid metabolism; Folate biosynthesis; Retinol metabolism; Porphyrin metabolism; Terpenoid backbone biosynthesis; Nitrogen metabolism; Sulfur metabolism; Metabolism of xenobiotics by cytochrome P450; Drug metabolism - cytochrome P450; Drug metabolism - other enzymes; Biosynthesis of unsaturated fatty acids
